Lactobacillus rhamnosus strain 769_LRHA (Tjmoutinho/Lactobacillus): Riboflavin metabolism
Organism: Lacticaseibacillus rhamnosus
3 reactions and 2 genes.
The model file names no subsystems; reactions are grouped by the subsystem or pathway that their identifiers have in BiGG, VMH, KEGG or MetaCyc, so a group may be only a fragment of its pathway.

- ATP + Riboflavin <=> ADP + FMN + H+ in the cytosol. ATP:riboflavin 5'-phosphotransferase (EC 2.7.1.26), encoded by 47715__SBML_DOToSBML_DOT__peg_._404 and 47715__SBML_DOToSBML_DOT__peg_._404.
- ATP + FMN => PPi + FAD in the cytosol. ATP:FMN adenylyltransferase (EC 2.7.7.2), encoded by 47715__SBML_DOToSBML_DOT__peg_._404 and 47715__SBML_DOToSBML_DOT__peg_._404.
- H2O + H+ + 2,5-Diamino-6-(5'-phosphoribosylamino)-4-pyrimidineone => NH3 + 5-Amino-6--5-phosphoribosylaminouracil in the cytosol. 2,5-Diamino-6-hydroxy-4-(5-phosphoribosylamino)-pyrimidine 2-aminohydrolase (EC 3.5.4.26), encoded by 47715__SBML_DOToSBML_DOT__peg_._49.